Glycine, serine and threonine metabolism in Diaphorobacter nitroreducens
Subsystem of KBase model GCF_002214645.1, a genome-scale metabolic model of Diaphorobacter nitroreducens. It holds 22 reactions and 30 genes.
The model file names no subsystems; reactions are grouped by the subsystem or pathway that their identifiers have in BiGG, VMH, KEGG or MetaCyc, so a group may be only a fragment of its pathway.

- ATP + L-Aspartate <-> ADP + 4-Phospho-L-aspartate in the cytosol. ATP:L-aspartate 4-phosphotransferase (EC 2.7.2.4), encoded by BA022_RS02850.
- NADPH + H+ + 4-Phospho-L-aspartate -> NADP + Phosphate + L-Aspartate4-semialdehyde in the cytosol. L-Aspartate-4-semialdehyde:NADP+ oxidoreductase (phosphorylating) (EC 1.2.1.11), encoded by asd.
- NAD + L-Homoserine <-> NADH + H+ + L-Aspartate4-semialdehyde in the cytosol. L-Homoserine:NAD+ oxidoreductase (EC 1.1.1.3), encoded by BA022_RS06480 and BA022_RS00990 and BA022_RS15170.
- NADP + L-Homoserine <-> NADPH + H+ + L-Aspartate4-semialdehyde in the cytosol. L-Homoserine:NADP+ oxidoreductase (EC 1.1.1.3), encoded by BA022_RS06480 and BA022_RS00990 and BA022_RS15170.
- ATP + Glycerate <-> ADP + H+ + 3-Phosphoglycerate in the cytosol. ATP:(R)-glycerate 3-phosphotransferase (EC 2.7.1.31), encoded by BA022_RS09820.
- NAD + 3-Phosphoglycerate <-> NADH + H+ + 3-Phosphonooxypyruvate in the cytosol. 3-Phospho-D-glycerate:NAD+ 2-oxidoreductase (EC 1.1.1.95), encoded by BA022_RS17580 and BA022_RS01470 and serA and BA022_RS05615 and BA022_RS05300.
- 2-Oxoglutarate + phosphoserine <-> L-Glutamate + 3-Phosphonooxypyruvate in the cytosol. 3-Phosphoserine:2-oxoglutarate aminotransferase (EC 2.6.1.52), encoded by serC.
- H2O + O2 + Glycine -> NH3 + H2O2 + Glyoxalate in the cytosol. glycine:oxygen oxidoreductase (deaminating) (EC 1.4.3.19, 1.4.3.2, 1.4.3.3), encoded by BA022_RS03645.
- NADP + Glycerate <-> NADPH + H+ + Hydroxypyruvate in the cytosol. D-Glycerate:NADP+ 2-oxidoreductase (EC 1.1.1.79, 1.1.1.81), encoded by BA022_RS07320.
- NAD + Glycerate <-> NADH + H+ + Hydroxypyruvate in the cytosol. D-Glycerate:NAD+ 2-oxidoreductase (EC 1.1.1.26, 1.1.1.29, 1.1.1.81), encoded by BA022_RS07320.
- ATP + L-Homoserine <-> ADP + H+ + O-Phospho-L-homoserine in the cytosol. ATP:L-homoserine O-phosphotransferase (EC 2.7.1.39), encoded by BA022_RS00385.
- H2O + O-Phospho-L-homoserine -> Phosphate + L-Threonine in the cytosol. O-phospho-L-homoserine phosphate-lyase (adding water;L-threonine-forming) (EC 4.2.3.1, 4.2.99.2), encoded by thrC.
- L-Threonine -> NH3 + 2-Oxobutyrate in the cytosol. L-threonine ammonia-lyase (2-oxobutanoate-forming) (EC 4.3.1.19), encoded by BA022_RS14770 or ilvA.
- H2O + phosphoserine -> Phosphate + L-Serine in the cytosol. O-phospho-L-serine phosphohydrolase (EC 3.1.3.3), encoded by BA022_RS01645 and serB.
- L-Serine -> NH3 + Pyruvate in the cytosol. L-serine ammonia-lyase (EC 4.2.1.13, 4.3.1.17, 4.3.1.19), encoded by BA022_RS14705.
- H2O + Glycine + 5-10-Methylenetetrahydrofolate <-> L-Serine + Tetrahydrofolate in the cytosol. 5,10-Methylenetetrahydrofolate:glycine hydroxymethyltransferase (EC 2.1.2.1), encoded by glyA.
- L-Serine + Indoleglycerol phosphate -> H2O + L-Tryptophan + Glyceraldehyde3-phosphate in the cytosol. L-serine hydro-lyase [adding 1-C-(indol-3-yl)glycerol 3-phosphate; L-tryptophan and glyceraldehyde-3-phosphate-forming] (EC 4.2.1.20), encoded by trpB and trpA.
- Tetrahydrofolate + S-Aminomethyldihydrolipoylprotein -> NH3 + 5-10-Methylenetetrahydrofolate + Dihydrolipolprotein in the cytosol. S-aminomethyldihydrolipoylprotein:(6S)-tetrahydrofolate aminomethyltransferase (ammonia-forming) (EC 2.1.2.10), encoded by gcvT and gcvH.
- NAD + Dihydrolipolprotein <-> NADH + H+ + Lipoylprotein in the cytosol. dihydrolipoylprotein:NAD+ oxidoreductase (EC 1.8.1.4), encoded by BA022_RS06120 or (gcvP and gcvH) or gcvH.
- Glycine + H+ + Lipoylprotein -> CO2 + S-Aminomethyldihydrolipoylprotein in the cytosol. glycine:lipoylprotein oxidoreductase (decarboxylating and acceptor-aminomethylating) (EC 1.4.4.2), encoded by gcvP.
- D-Serine -> NH3 + Pyruvate in the cytosol. D-serine ammonia-lyase (EC 4.3.1.18), encoded by BA022_RS06145.
- NAD + Choline <-> NADH + H+ + Betaine aldehyde in the cytosol. choline dehydrogenase (EC 1.1.1.1), encoded by BA022_RS14015.

Genes: BA022_RS14705, BA022_RS06120, gcvP, gcvH, BA022_RS02850, BA022_RS09820, glyA, BA022_RS03645, BA022_RS06480, BA022_RS00990, BA022_RS15170, asd, BA022_RS14770, ilvA, BA022_RS07320, BA022_RS00385, BA022_RS01645, serB, thrC, BA022_RS17580, BA022_RS01470, serA, BA022_RS05615, BA022_RS05300, gcvT, BA022_RS06145, BA022_RS14015, trpB, trpA, serC